Path2Models BMID000000140828: Aflatoxin biosynthesis
Organism: Erwinia amylovora (strain CFBP1430)
1 reaction and 4 genes.
The model assigns no subsystems; reactions are grouped by the KEGG pathway of their KEGG reaction, so a group may be only a fragment of its pathway. Arrows are two-way because the pipeline did not curate directions.

- H(+) + malonyl-CoA(5-) + ADP + phosphate <=> acetyl-CoA(4-) + ATP + bicarbonate in the intracellular. Acetyl-CoA:carbon-dioxide ligase (ADP-forming) (EC 6.4.1.2), encoded by EAMY_0276 or EAMY_0277 or EAMY_2408 or EAMY_2743.